Pantothenate and CoA biosynthesis in Rickettsia bellii (strain RML369-C)
Subsystem of Path2Models BMID000000140405, a genome-scale metabolic model of Rickettsia bellii (strain RML369-C). It holds 7 reactions and 6 genes.
The model assigns no subsystems; reactions are grouped by the KEGG pathway of their KEGG reaction, so a group may be only a fragment of its pathway. Arrows are two-way because the pipeline did not curate directions.

1. L-Valine:2-oxoglutarate aminotransferase, EC 2.6.1.42, 2.6.1.6
   3-methyl-2-oxobutanoate + L-glutamate ⇌ L-valine zwitterion + 2-oxoglutarate  (intracellular)
   Genes: RBE_0741 or MetaCyc_GJCY_762_MONOMER
   KEGG R01214

2. ATP:dephospho-CoA 3'-phosphotransferase, EC 2.7.1.24
   H(+) + CoA + ADP ⇌ ATP + 3'-dephospho-CoA(2-)  (intracellular)
   Genes: RBE_0363 or MetaCyc_GJCY_369_MONOMER
   KEGG R00130

3. ATP:pantetheine-4'-phosphate adenylyltransferase, EC 2.7.7.3
   H(+) + ATP + D-pantetheine 4'-phosphate ⇌ diphosphate(3-) + 3'-dephospho-CoA(2-)  (intracellular)
   KEGG R03035

4. (R)-4'-Phosphopantothenate:L-cysteine ligase, EC 6.3.2.5
   (R)-4'-phosphopantothenate + L-cysteine zwitterion + CTP(3-) ⇌ H(+) + diphosphate(3-) + CMP + N-[(R)-4-phosphonatopantothenoyl]-L-cysteinate  (intracellular)
   KEGG R04231

5. N-[(R)-4'-Phosphopantothenoyl]-L-cysteine carboxy-lyase, EC 4.1.1.36
   H(+) + N-[(R)-4-phosphonatopantothenoyl]-L-cysteinate ⇌ CO(2) + D-pantetheine 4'-phosphate  (intracellular)
   KEGG R03269

6. [Acyl-carrier-protein] 4'-pantetheine-phosphohydrolase, EC 3.1.4.14
   H2O + holo-[acyl-carrier protein] ⇌ apo-[acyl-carrier protein] + D-pantetheine 4'-phosphate  (intracellular)
   KEGG R01623

7. CoA:apo-[acyl-carrier-protein] pantetheinephosphotransferase, EC 2.7.8.-, 2.7.8.7
   CoA + apo-[acyl-carrier protein] ⇌ adenosine 3',5'-bisphosphate + holo-[acyl-carrier protein]  (intracellular)
   Genes: RBE_0992 or MetaCyc_GJCY_1019_MONOMER
   KEGG R01625